Fatty acid elongation in an organism or community that the file does not name
Subsystem of MEint4252_SEED_model (joshamilton/Hamilton_acI_2017), a genome-scale metabolic model of an organism or community that the file does not name. It holds 18 reactions and 8 genes.
The model file names no subsystems; reactions are grouped by the subsystem or pathway that their identifiers have in BiGG, VMH, KEGG or MetaCyc, so a group may be only a fragment of its pathway.

1. (S)-3-Hydroxytetradecanoyl-CoA hydro-lyase, EC 4.2.1.74
   (S)-3-Hydroxytetradecanoyl-CoA <-> H2O + (2E)-Tetradecenoyl-CoA  (cytosol_0)
   Genes: MEint4252_CDS_1150 or MEint4252_CDS_1679 or MEint4252_CDS_1864 or MEint4252_CDS_1572

2. Lauroyl-CoA:acetyl-CoA C-acyltransferase, EC 2.3.1.16
   Lauroyl-CoA + Acetyl-CoA <-> CoA + 3-Oxotetradecanoyl-CoA  (cytosol_0)
   Genes: MEint4252_CDS_2222 or MEint4252_CDS_1571 or MEint4252_CDS_1149

3. (S)-3-Hydroxytetradecanoyl-CoA:NAD+ oxidoreductase, EC 1.1.1.35
   NAD + (S)-3-Hydroxytetradecanoyl-CoA <-> H+ + NADH + 3-Oxotetradecanoyl-CoA  (cytosol_0)
   Genes: unknown gene and (MEint4252_CDS_1527 or MEint4252_CDS_1150 or MEint4252_CDS_1572)

4. (S)-Hydroxydecanoyl-CoA:NAD+ oxidoreductase, EC 1.1.1.35
   (S)-Hydroxydecanoyl-CoA + NAD <-> H+ + NADH + 3-Oxodecanoyl-CoA  (cytosol_0)
   Genes: unknown gene and (MEint4252_CDS_1527 or MEint4252_CDS_1150 or MEint4252_CDS_1572)

5. Octanoyl-CoA:acetyl-CoA C-acyltransferase, EC 2.3.1.16
   Octanoyl-CoA + Acetyl-CoA <-> 3-Oxodecanoyl-CoA + CoA  (cytosol_0)
   Genes: MEint4252_CDS_2222 or MEint4252_CDS_1571 or MEint4252_CDS_1149

6. (S)-Hydroxydecanoyl-CoA hydro-lyase, EC 4.2.1.74
   (S)-Hydroxydecanoyl-CoA <-> H2O + (2E)-Decenoyl-CoA  (cytosol_0)
   Genes: MEint4252_CDS_1150 or MEint4252_CDS_1679 or MEint4252_CDS_1864 or MEint4252_CDS_1572

7. (S)-3-Hydroxydodecanoyl-CoA hydro-lyase, EC 4.2.1.74
   (S)-3-Hydroxydodecanoyl-CoA <-> (2E)-Dodecenoyl-CoA + H2O  (cytosol_0)
   Genes: MEint4252_CDS_1150 or MEint4252_CDS_1679 or MEint4252_CDS_1864 or MEint4252_CDS_1572

8. Hexanoyl-CoA:acetyl-CoA C-acyltransferase, EC 2.3.1.16
   Hexanoyl-CoA + Acetyl-CoA <-> 3-Oxooctanoyl-CoA + CoA  (cytosol_0)
   Genes: MEint4252_CDS_2222 or MEint4252_CDS_1571 or MEint4252_CDS_1149

9. (S)-Hydroxyoctanoyl-CoA:NAD+ oxidoreductase, EC 1.1.1.35
   (S)-Hydroxyoctanoyl-CoA + NAD <-> H+ + NADH + 3-Oxooctanoyl-CoA  (cytosol_0)
   Genes: unknown gene and (MEint4252_CDS_1527 or MEint4252_CDS_1150 or MEint4252_CDS_1572)

10. (S)-3-Hydroxyhexadecanoyl-CoA:NAD+ oxidoreductase, EC 1.1.1.35
   NAD + (S)-3-Hydroxyhexadecanoyl-CoA <-> H+ + 3-Oxopalmitoyl-CoA + NADH  (cytosol_0)
   Genes: unknown gene and (MEint4252_CDS_1527 or MEint4252_CDS_1150 or MEint4252_CDS_1572)

11. myristoyl-CoA:acetylCoA C-myristoyltransferase, EC 2.3.1.16
   Myristoyl-CoA + Acetyl-CoA <-> 3-Oxopalmitoyl-CoA + CoA  (cytosol_0)
   Genes: MEint4252_CDS_2222 or MEint4252_CDS_1571 or MEint4252_CDS_1149

12. (S)-3-Hydroxydodecanoyl-CoA:NAD+ oxidoreductase, EC 1.1.1.35
   (S)-3-Hydroxydodecanoyl-CoA + NAD <-> H+ + NADH + 3-Oxododecanoyl-CoA  (cytosol_0)
   Genes: unknown gene and (MEint4252_CDS_1527 or MEint4252_CDS_1150 or MEint4252_CDS_1572)

13. Decanoyl-CoA:acetyl-CoA C-acyltransferase, EC 2.3.1.16
   Decanoyl-CoA + Acetyl-CoA <-> 3-Oxododecanoyl-CoA + CoA  (cytosol_0)
   Genes: MEint4252_CDS_2222 or MEint4252_CDS_1571 or MEint4252_CDS_1149

14. (S)-Hydroxyhexanoyl-CoA hydro-lyase, EC 4.2.1.74
   (S)-Hydroxyhexanoyl-CoA <-> H2O + (2E)-Hexenoyl-CoA  (cytosol_0)
   Genes: MEint4252_CDS_1150 or MEint4252_CDS_1679 or MEint4252_CDS_1864 or MEint4252_CDS_1572

15. Acetyl-CoA:acetyl-CoA C-acetyltransferase, EC 2.3.1.16
   Butyryl-CoA + Acetyl-CoA <-> CoA + 3-Oxohexanoyl-CoA  (cytosol_0)
   Genes: (MEint4252_CDS_2222 or MEint4252_CDS_1571 or MEint4252_CDS_1149) or MEint4252_CDS_2222

16. (S)-Hydroxyhexanoyl-CoA:NAD+ oxidoreductase, EC 1.1.1.35
   NAD + (S)-Hydroxyhexanoyl-CoA <-> H+ + NADH + 3-Oxohexanoyl-CoA  (cytosol_0)
   Genes: unknown gene and (MEint4252_CDS_1527 or MEint4252_CDS_1150 or MEint4252_CDS_1572)

17. (S)-3-Hydroxyhexadecanoyl-CoA hydro-lyase, EC 4.2.1.74
   (S)-3-Hydroxyhexadecanoyl-CoA <-> (2E)-Hexadecenoyl-CoA + H2O  (cytosol_0)
   Genes: MEint4252_CDS_1150 or MEint4252_CDS_1679 or MEint4252_CDS_1864 or MEint4252_CDS_1572

18. (S)-Hydroxyoctanoyl-CoA hydro-lyase, EC 4.2.1.74
   (S)-Hydroxyoctanoyl-CoA <-> H2O + (2E)-Octenoyl-CoA  (cytosol_0)
   Genes: MEint4252_CDS_1150 or MEint4252_CDS_1679 or MEint4252_CDS_1864 or MEint4252_CDS_1572